Anaplerotic Reactions in Dolosigranulum pigrum ATCC 51524
Subsystem of EMBL GEMs Dolosigranulum pigrum ATCC 51524, a genome-scale metabolic model of Dolosigranulum pigrum ATCC 51524. It holds 3 reactions and 3 genes.
The model file names no subsystems; reactions are grouped by the subsystem or pathway that their identifiers have in BiGG, VMH, KEGG or MetaCyc, so a group may be only a fragment of its pathway.

- L-Malate + NAD+ => CO2 + NADH + Pyruvate in the cytosol. Malic enzyme (NAD) (EC 1.1.1.39), encoded by WP_081476674.1.
- L-Malate + NADP+ => CO2 + NADPH + Pyruvate in the cytosol. Malic enzyme (NADP) (EC 1.1.1.40), encoded by WP_081476674.1.
- H2O + Diphosphate => H+ + 2 Phosphate in the cytosol. Inorganic diphosphatase (EC 3.6.1.1), encoded by ACIR0A_RS00320 [WP_004636050_1] or WP_004636174.1.